Glycerophospholipid Metabolism in Homo sapiens
Subsystem of MODELID_2795088 (MelanieFerreira/projeto), a genome-scale metabolic model of Homo sapiens. It holds 20 reactions and 36 genes.

reaction | equation | compartment | EC | gene rule | PMID
CDS: phosphatidate cytidylyltransferase | H+ + phosphatidic acid (homo sapiens) + CTP -> Diphosphate + CDP diacylglycerol (homo sapiens) | cytosol | 2.7.7.41 | CDS1 | -
CDIPTr: phosphatidylinositol synthase (Homo sapiens) | myo-Inositol + CDP diacylglycerol (homo sapiens) <-> CMP + H+ + phosphatidylinositol (homo sapiens) | cytosol | 2.7.8.11 | CDIPT or CDIPT | -
PIK4: phosphatidylinositol 4-kinase | ATP + phosphatidylinositol (homo sapiens) -> ADP + H+ + 1-Phosphatidyl-1D-myo-inositol 4-phosphate (Homo sapiens) | cytosol | 2.7.1.67 | (PI4KB or PI4K2A) or PI4KA | -
PI4P5K: phosphatidylinositol 4-phosphate 5-kinase | ATP + 1-Phosphatidyl-1D-myo-inositol 4-phosphate (Homo sapiens) -> ADP + H+ + phosphatidylinositol 4,5-bisphosphate (Homo sapiens) | cytosol | 2.7.1.68 | ((((((((PIKFYVE or PIP4K2B) or PIKFYVE) or PIP4K2C) or PIP5K1A) or PIP5K1C) or PIP5K1B) or PIP4K2B) or PIP4K2A) or PIKFYVE | -
PLA2: phospholipase A2 | H2O + 1-alkyl 2-acylglycerol 3-phosphocholine -> H+ + R total 2 position + 1-alkyl 2-lysoglycerol 3-phosphocholine | cytosol | - | - | -
CDSm: phosphatidate cytidylyltransferase | phosphatidic acid (homo sapiens) + CTP + H+ -> CDP diacylglycerol (homo sapiens) + Diphosphate | mitochondria | 2.7.7.41 | CDS2 | -
PSDm_hs: Phosphatidylserine decarboxylase | phosphatidylserine (homo sapiens) + H+ -> phosphatidylethanolamine (homo sapiens) + CO2 | mitochondria | 4.1.1.65 | PISD | -
PETOHMm_hs: phosphatidylethanolamine N-methyltransferase | 3 S-Adenosyl-L-methionine + phosphatidylethanolamine (homo sapiens) -> Phosphatidylcholine (homo sapiens) + 3 S-Adenosyl-L-homocysteine + 3 H+ | mitochondria | 2.1.1.17 | (PEMT or PEMT) or PEMT | -
PETOHMr_hs: phosphatidylethanolamine N-methyltransferase | 3 S-Adenosyl-L-methionine + phosphatidylethanolamine (homo sapiens) -> Phosphatidylcholine (homo sapiens) + 3 H+ + 3 S-Adenosyl-L-homocysteine | endoplasmicReticulum | 2.1.1.17 | (PEMT or PEMT) or PEMT | -
PLA2_2e: phospholipase A2 | H2O + Phosphatidylcholine (homo sapiens) -> R total 2 position + H+ + lysophosphatidylcholine (homo sapiens) | extraorganism | 3.1.1.4 | ((((((PLA2G2E or PLA2G2D) or PLA2G2A) or PLA2G10) or PLA2G5) or PLA2G2F) or PLA2G1B) or PLA2G12A | -
G3PD1: glycerol-3-phosphate dehydrogenase (NAD) | Nicotinamide adenine dinucleotide + Glycerol 3-phosphate <-> H+ + Nicotinamide adenine dinucleotide - reduced + Dihydroxyacetone phosphate | cytosol | 1.1.1.94 | GPD1 | -
PLA2_2: phospholipase A2 | Phosphatidylcholine (homo sapiens) + H2O -> H+ + R total 2 position + lysophosphatidylcholine (homo sapiens) | cytosol | 3.1.1.4 | (PLA2G6 or PLA2G2A) or PLA2G6 | -
CHLPCTD: choline phosphate cytididyltransferase | H+ + CTP + Choline phosphate -> Diphosphate + CDPcholine | cytosol | 2.7.7.15 | PCYT1A or PCYT1B | -
CEPTC: choline phosphotransferase | diacylglycerol (homo sapiens) + CDPcholine -> CMP + Phosphatidylcholine (homo sapiens) + H+ | cytosol | - | CEPT1 or CHPT1 | -
PSSA1_hs: Phosphatidylserine synthase homo sapiens | Phosphatidylcholine (homo sapiens) + L-Serine <-> phosphatidylserine (homo sapiens) + Choline | cytosol | 2.7.8.8 | PTDSS1 | -
CHOLK: Choline kinase | ATP + Choline -> ADP + H+ + Choline phosphate | cytosol | 2.7.1.32 | ((CHKA or CHKB) or CHKA) or CHKB | -
PSSA2_hs: Phosphatidylserine synthase homo sapiens | L-Serine + phosphatidylethanolamine (homo sapiens) <-> phosphatidylserine (homo sapiens) + Ethanolamine | cytosol | 2.7.8.8 | PTDSS2 | -
ETHAK: Ethanolamine kinase | ATP + Ethanolamine -> ADP + H+ + Ethanolamine phosphate | cytosol | 2.7.1.82 | ((CHKA or ETNK1) or CHKA) or ETNK2 | -
PETHCT: phosphoethanolamine cytidyltransferase | H+ + Ethanolamine phosphate + CTP -> Diphosphate + CDPethanolamine | cytosol | 2.7.7.14 | PCYT2 | -
CEPTE: ethanolamine phosphotransferase | diacylglycerol (homo sapiens) + CDPethanolamine -> CMP + H+ + phosphatidylethanolamine (homo sapiens) | cytosol | 2.7.8.1 | CEPT1 | -

Genes: PI4KB, PI4K2A, PI4KA, PLA2G6, PLA2G2A, PCYT1A, PCYT1B, CDS1, PCYT2, CDS2, PISD, CHKA, CHKB, PEMT, PLA2G2E, PLA2G2D, PLA2G10, PLA2G5, PLA2G2F, PLA2G1B, PLA2G12A, ETNK1, ETNK2, GPD1, PTDSS2, PIKFYVE, PIP4K2B, PIP4K2C, PIP5K1A, PIP5K1C, PIP5K1B, PIP4K2A, PTDSS1, CDIPT, CEPT1, CHPT1